One subsystem of AGORA 1.03 Bacillus pumilus ATCC 7061, a genome-scale metabolic model of Bacillus pumilus ATCC 7061: 14 reactions and 19 genes.

1. arabinose-5-phosphate isomerase, EC 5.3.1.13
   D-ribulose 5-phosphate(2-) <=> D-Arabinose 5-phosphate  (cytosol)
   Genes: g.2139.peg.448

2. L-arabinitol:NADP oxidoreductase
   L-arabinitol + NADP+ <=> L-arabinose + H+ + NADPH  (cytosol)
   Genes: g.2139.peg.3272 or g.2139.peg.2023 or g.2139.peg.623

3. L-arabinose isomerase, EC 5.3.1.4, 5.3.1.5
   L-arabinose <=> L-Ribulose  (cytosol)
   Genes: g.2139.peg.2914 or g.2139.peg.329

4. D ribose aldose ketose isomerase
   D-ribose <=> D-ribulose  (cytosol)
   Genes: g.2139.peg.1411

5. glucuronate isomerase (D-glucuronate), EC 5.3.1.12
   D-glucuronate <=> D-Fructuronate  (cytosol)
   Genes: g.2139.peg.1182 or g.2139.peg.819

6. Mannonate oxidoreductase, EC 1.1.1.57
   D-Mannonate + NAD+ <=> D-Fructuronate + H+ + NADH  (cytosol)
   Genes: g.2139.peg.1724

7. glucuronate isomerase (D-galacturonate), EC 5.3.1.12
   D-Galacturonate <=> D-Tagaturonate  (cytosol)
   Genes: g.2139.peg.1182 or g.2139.peg.819

8. tagaturonate reductase, EC 1.1.1.58
   D-Altronate + NAD+ <=> H+ + NADH + D-Tagaturonate  (cytosol)
   Genes: g.2139.peg.121

9. D-mannonate hydrolyase, EC 4.2.1.8
   D-Mannonate => 2-Dehydro-3-deoxy-D-gluconate + H2O  (cytosol)
   Genes: g.2139.peg.1423

10. 2-dehydro-3-deoxygluconokinase, EC 2.7.1.178, 2.7.1.45
   2-Dehydro-3-deoxy-D-gluconate + ATP => 2-Dehydro-3-deoxy-D-gluconate 6-phosphate + ADP + H+  (cytosol)
   Genes: 536229.4.peg.1645

11. L-ribulose-5-phosphate 3-epimerase
   L-Ribulose 5-phosphate <=> L-Xylulose 5-phosphate  (cytosol)
   Genes: 536229.4.peg.338

12. L-ribulose-phosphate 4-epimerase, EC 5.1.3.4
   L-Ribulose 5-phosphate <=> D-xylulose 5-phosphate(2-)  (cytosol)
   Genes: g.2139.peg.2742

13. UDPglucoseNAD+ oxidoreductase
   H2O + 2 NAD+ + UDPglucose <=> 3 H+ + 2 NADH + UDP-D-glucuronate  (cytosol)
   Genes: g.2139.peg.1185 or g.2139.peg.433

14. xylose isomerase, EC 5.3.1.5
   aldehydo-D-xylose <=> D-xylulose  (cytosol)
   Genes: g.2139.peg.2138 or g.2139.peg.221

Subsystem: Pentose and glucuronate interconversions